A KEGG organism pathway
Organism: Pseudoalteromonas maricaloris DSM 15914 (Prokaryotes > Bacteria > other Gammaproteobacteria > Pseudoalteromonas)
The steps and any description are KEGG's general ones. This genome's genes are matched to them by orthology.

[Reaction sequence 1]
1) Pyruvate => (S)-2-Acetolactate. (S)-2-Acetolactate + CO2 <=> 2 Pyruvate (R00226, EC 2.2.1.6). Catalysed by acetolactate synthase I/II/III large subunit: ilvG (R5H13_01295), R5H13_21250; acetolactate synthase I/III small subunit: ilvN (R5H13_21255); acetolactate synthase II small subunit: ilvM (R5H13_01300).
2) (S)-2-Acetolactate <=> 3-Hydroxy-3-methyl-2-oxobutanoic acid (R05071, EC 1.1.1.86). Catalysed by ketol-acid reductoisomerase: ilvC (R5H13_11395).
3) 3-Hydroxy-3-methyl-2-oxobutanoic acid => (R)-2,3-Dihydroxy-3-methylbutanoate. (R)-2,3-Dihydroxy-3-methylbutanoate + NADP+ <=> 3-Hydroxy-3-methyl-2-oxobutanoic acid + NADPH + H+ (R04440, EC 1.1.1.86). Catalysed by ketol-acid reductoisomerase: ilvC.
Alternative to steps 2-3: (S)-2-Acetolactate => (R)-2,3-Dihydroxy-3-methylbutanoate. (R)-2,3-Dihydroxy-3-methylbutanoate + NADP+ <=> (S)-2-Acetolactate + NADPH + H+ (R04439, EC 1.1.1.86). Catalysed by ketol-acid reductoisomerase: ilvC.
4) (R)-2,3-Dihydroxy-3-methylbutanoate => 3-Methyl-2-oxobutanoic acid. (R)-2,3-Dihydroxy-3-methylbutanoate <=> 3-Methyl-2-oxobutanoic acid + H2O (R04441, EC 4.2.1.9). Catalysed by dihydroxy-acid dehydratase: ilvD (R5H13_01310).
5) 3-Methyl-2-oxobutanoic acid <=> L-Valine. L-Valine + 2-Oxoglutarate <=> 3-Methyl-2-oxobutanoic acid + L-Glutamate (R01214, EC 2.6.1.42). Catalysed by branched-chain amino acid aminotransferase: R5H13_01305, R5H13_07830.
6) New starting compound: 2-Oxobutanoate => (S)-2-Aceto-2-hydroxybutanoate. Pyruvate + 2-Oxobutanoate <=> (S)-2-Aceto-2-hydroxybutanoate + CO2 (R08648, EC 2.2.1.6). Catalysed by acetolactate synthase I/II/III large subunit: ilvG, R5H13_21250; acetolactate synthase I/III small subunit: ilvN; acetolactate synthase II small subunit: ilvM.
7) (S)-2-Aceto-2-hydroxybutanoate <=> (R)-3-Hydroxy-3-methyl-2-oxopentanoate (R05069, EC 1.1.1.86). Catalysed by ketol-acid reductoisomerase: ilvC.
8) (R)-3-Hydroxy-3-methyl-2-oxopentanoate => (R)-2,3-Dihydroxy-3-methylpentanoate. (R)-2,3-Dihydroxy-3-methylpentanoate + NADP+ <=> (R)-3-Hydroxy-3-methyl-2-oxopentanoate + NADPH + H+ (R05068, EC 1.1.1.86). Catalysed by ketol-acid reductoisomerase: ilvC.
9) (R)-2,3-Dihydroxy-3-methylpentanoate => (S)-3-Methyl-2-oxopentanoic acid. (R)-2,3-Dihydroxy-3-methylpentanoate <=> (S)-3-Methyl-2-oxopentanoic acid + H2O (R05070, EC 4.2.1.9). Catalysed by dihydroxy-acid dehydratase: ilvD.
10) (S)-3-Methyl-2-oxopentanoic acid <=> L-Isoleucine. L-Isoleucine + 2-Oxoglutarate <=> (S)-3-Methyl-2-oxopentanoic acid + L-Glutamate (R02199, EC 2.6.1.42). Catalysed by branched-chain amino acid aminotransferase: R5H13_01305, R5H13_07830.

[Reaction sequence 2]
1) L-Aspartate => 4-Phospho-L-aspartate. ATP + L-Aspartate <=> ADP + 4-Phospho-L-aspartate (R00480, EC 2.7.2.4). Catalysed by aspartate kinase: lysC (R5H13_07895), R5H13_13680; bifunctional aspartokinase / homoserine dehydrogenase 1: thrA (R5H13_14175); bifunctional aspartokinase / homoserine dehydrogenase 2: metL (R5H13_01770).
2) 4-Phospho-L-aspartate => L-Aspartate 4-semialdehyde. L-Aspartate 4-semialdehyde + Orthophosphate + NADP+ <=> 4-Phospho-L-aspartate + NADPH + H+ (R02291, EC 1.2.1.11). Catalysed by aspartate-semialdehyde dehydrogenase: R5H13_06000, asd (R5H13_21290).
3) L-Aspartate 4-semialdehyde => (2S,4S)-4-Hydroxy-2,3,4,5-tetrahydrodipicolinate. L-Aspartate 4-semialdehyde + Pyruvate <=> (2S,4S)-4-Hydroxy-2,3,4,5-tetrahydrodipicolinate + H2O (R10147, EC 4.3.3.7). Catalysed by 4-hydroxy-tetrahydrodipicolinate synthase: dapA (R5H13_01275), R5H13_08090, R5H13_20460.
4) (2S,4S)-4-Hydroxy-2,3,4,5-tetrahydrodipicolinate => 2,3,4,5-Tetrahydrodipicolinate. 2,3,4,5-Tetrahydrodipicolinate + NAD+ + H2O <=> (2S,4S)-4-Hydroxy-2,3,4,5-tetrahydrodipicolinate + NADH + H+ (R04198, EC 1.17.1.8). Catalysed by 4-hydroxy-tetrahydrodipicolinate reductase: dapB (R5H13_07585). Alternatively: 2,3,4,5-Tetrahydrodipicolinate + NADP+ + H2O <=> (2S,4S)-4-Hydroxy-2,3,4,5-tetrahydrodipicolinate + NADPH + H+ (R04199, EC 1.17.1.8). Catalysed by 4-hydroxy-tetrahydrodipicolinate reductase: dapB.
5) 2,3,4,5-Tetrahydrodipicolinate => N-Succinyl-2-L-amino-6-oxoheptanedioate. Succinyl-CoA + 2,3,4,5-Tetrahydrodipicolinate + H2O <=> CoA + N-Succinyl-2-L-amino-6-oxoheptanedioate (R04365, EC 2.3.1.117). Catalysed by 2,3,4,5-tetrahydropyridine-2,6-dicarboxylate N-succinyltransferase: R5H13_01270, dapD (R5H13_12150).
6) N-Succinyl-2-L-amino-6-oxoheptanedioate => N-Succinyl-LL-2,6-diaminoheptanedioate. N-Succinyl-LL-2,6-diaminoheptanedioate + 2-Oxoglutarate <=> N-Succinyl-2-L-amino-6-oxoheptanedioate + L-Glutamate (R04475, EC 2.6.1.17). Catalysed by acetylornithine/N-succinyldiaminopimelate aminotransferase: R5H13_01860, R5H13_20600.
7) N-Succinyl-LL-2,6-diaminoheptanedioate => LL-2,6-Diaminoheptanedioate. N-Succinyl-LL-2,6-diaminoheptanedioate + H2O <=> Succinate + LL-2,6-Diaminoheptanedioate (R02734, EC 3.5.1.18). Catalysed by succinyl-diaminopimelate desuccinylase: dapE (R5H13_05100), dapE (R5H13_10190), dapE (R5H13_11140).
8) LL-2,6-Diaminoheptanedioate <=> meso-2,6-Diaminoheptanedioate (R02735, EC 5.1.1.7). Catalysed by diaminopimelate epimerase: dapF (R5H13_00400).
9) meso-2,6-Diaminoheptanedioate => L-Lysine. meso-2,6-Diaminoheptanedioate <=> L-Lysine + CO2 (R00451, EC 4.1.1.20). Catalysed by diaminopimelate decarboxylase: lysA (R5H13_00405), R5H13_01265.

[Reaction sequence 3 (genes listed for only part of it)]
1) L-Aspartate => 4-Phospho-L-aspartate. Reaction R00480 (lysC, R5H13_13680, thrA, metL), as in step 1 of reaction sequence 2.
2) 4-Phospho-L-aspartate => L-Aspartate 4-semialdehyde. Reaction R02291 (R5H13_06000, asd), as in step 2 of reaction sequence 2.
3) L-Aspartate 4-semialdehyde => L-Homoserine. L-Homoserine + NAD+ <=> L-Aspartate 4-semialdehyde + NADH + H+ (R01773, EC 1.1.1.3). Catalysed by bifunctional aspartokinase / homoserine dehydrogenase 1: thrA; bifunctional aspartokinase / homoserine dehydrogenase 2: metL. Alternatively: L-Homoserine + NADP+ <=> L-Aspartate 4-semialdehyde + NADPH + H+ (R01775, EC 1.1.1.3). Catalysed by bifunctional aspartokinase / homoserine dehydrogenase 1: thrA; bifunctional aspartokinase / homoserine dehydrogenase 2: metL.
4) L-Homoserine => O-Succinyl-L-homoserine. Succinyl-CoA + L-Homoserine <=> CoA + O-Succinyl-L-homoserine (R01777, EC 2.3.1.46). Catalysed by homoserine O-acetyltransferase/O-succinyltransferase: R5H13_01200; homoserine O-succinyltransferase/O-acetyltransferase: metA (R5H13_05735).
5) O-Succinyl-L-homoserine => L-Cystathionine. O-Succinyl-L-homoserine + L-Cysteine <=> L-Cystathionine + Succinate (R03260, EC 2.5.1.48). Catalysed by cystathionine gamma-synthase: metB (R5H13_01765).
6) From the product of step 3: L-Homoserine => O-Phospho-L-homoserine. ATP + L-Homoserine <=> ADP + O-Phospho-L-homoserine (R01771, EC 2.7.1.39). Catalysed by homoserine kinase: thrB (R5H13_14170).
7) O-Phospho-L-homoserine => L-Cystathionine. Reaction R13363. No gene is listed for this step.
8) L-Cystathionine => L-Homocysteine. L-Cystathionine + H2O <=> L-Homocysteine + Ammonia + Pyruvate (R01286, EC 4.4.1.13). Catalysed by cysteine-S-conjugate beta-lyase: R5H13_07790.
9) L-Homocysteine => L-Methionine. 5-Methyltetrahydrofolate + L-Homocysteine <=> Tetrahydrofolate + L-Methionine (R00946, EC 2.1.1.13). Catalysed by 5-methyltetrahydrofolate--homocysteine methyltransferase: metH (R5H13_05745). Alternatively: 5-Methyltetrahydropteroyltri-L-glutamate + L-Homocysteine <=> Tetrahydropteroyltri-L-glutamate + L-Methionine (R04405, EC 2.1.1.14). Catalysed by 5-methyltetrahydropteroyltriglutamate--homocysteine methyltransferase: metE (R5H13_12990), R5H13_22960.

[Reaction sequence 4]
1) 5-Phospho-alpha-D-ribose 1-diphosphate => 1-(5-Phospho-D-ribosyl)-ATP. 1-(5-Phospho-D-ribosyl)-ATP + Diphosphate <=> ATP + 5-Phospho-alpha-D-ribose 1-diphosphate (R01071, EC 2.4.2.17). Catalysed by ATP phosphoribosyltransferase: hisG (R5H13_21150).
2) 1-(5-Phospho-D-ribosyl)-ATP => Phosphoribosyl-AMP. 1-(5-Phospho-D-ribosyl)-ATP + H2O <=> Phosphoribosyl-AMP + Diphosphate (R04035, EC 3.6.1.31). Catalysed by phosphoribosyl-AMP cyclohydrolase / phosphoribosyl-ATP pyrophosphohydrolase: hisIE (R5H13_21185).
3) Phosphoribosyl-AMP => 5-(5-Phospho-D-ribosylaminoformimino)-1-(5-phosphoribosyl)-imidazole-4-carboxamide. Phosphoribosyl-AMP + H2O <=> 5-(5-Phospho-D-ribosylaminoformimino)-1-(5-phosphoribosyl)-imidazole-4-carboxamide (R04037, EC 3.5.4.19). Catalysed by phosphoribosyl-AMP cyclohydrolase / phosphoribosyl-ATP pyrophosphohydrolase: hisIE.
4) 5-(5-Phospho-D-ribosylaminoformimino)-1-(5-phosphoribosyl)-imidazole-4-carboxamide <=> N-(5'-Phospho-D-1'-ribulosylformimino)-5-amino-1-(5''-phospho-D-ribosyl)-4-imidazolecarboxamide (R04640, EC 5.3.1.16). Catalysed by phosphoribosylformimino-5-aminoimidazole carboxamide ribotide isomerase: R5H13_21175.
5) N-(5'-Phospho-D-1'-ribulosylformimino)-5-amino-1-(5''-phospho-D-ribosyl)-4-imidazolecarboxamide => D-erythro-1-(Imidazol-4-yl)glycerol 3-phosphate. N-(5'-Phospho-D-1'-ribulosylformimino)-5-amino-1-(5''-phospho-D-ribosyl)-4-imidazolecarboxamide + L-Glutamine <=> D-erythro-1-(Imidazol-4-yl)glycerol 3-phosphate + 1-(5'-Phosphoribosyl)-5-amino-4-imidazolecarboxamide + L-Glutamate (R04558, EC 4.3.2.10). Catalysed by imidazole glycerol-phosphate synthase subunit HisF: hisF (R5H13_21180); imidazole glycerol-phosphate synthase subunit HisH: hisH (R5H13_21170).
6) D-erythro-1-(Imidazol-4-yl)glycerol 3-phosphate => 3-(Imidazol-4-yl)-2-oxopropyl phosphate. D-erythro-1-(Imidazol-4-yl)glycerol 3-phosphate <=> 3-(Imidazol-4-yl)-2-oxopropyl phosphate + H2O (R03457, EC 4.2.1.19). Catalysed by imidazoleglycerol-phosphate dehydratase / histidinol-phosphatase: hisB (R5H13_21165).
7) 3-(Imidazol-4-yl)-2-oxopropyl phosphate => L-Histidinol phosphate. L-Histidinol phosphate + 2-Oxoglutarate <=> 3-(Imidazol-4-yl)-2-oxopropyl phosphate + L-Glutamate (R03243, EC 2.6.1.9). Catalysed by histidinol-phosphate aminotransferase: hisC (R5H13_11810), hisC (R5H13_21160).
8) L-Histidinol phosphate => L-Histidinol. L-Histidinol phosphate + H2O <=> L-Histidinol + Orthophosphate (R03013, EC 3.1.3.15). Catalysed by imidazoleglycerol-phosphate dehydratase / histidinol-phosphatase: hisB.
9) L-Histidinol => L-Histidinal. L-Histidinol + NAD+ <=> L-Histidinal + NADH + H+ (R03012, EC 1.1.1.23). Catalysed by histidinol dehydrogenase: hisD (R5H13_21155).
10) L-Histidinal => L-Histidine. L-Histidinal + H2O + NAD+ <=> L-Histidine + NADH + H+ (R01163, EC 1.1.1.23). Catalysed by histidinol dehydrogenase: hisD.

[Reaction sequence 5]
1) Phosphoenolpyruvate + D-Erythrose 4-phosphate => 2-Dehydro-3-deoxy-D-arabino-heptonate 7-phosphate. Phosphoenolpyruvate + D-Erythrose 4-phosphate + H2O <=> 2-Dehydro-3-deoxy-D-arabino-heptonate 7-phosphate + Orthophosphate (R01826, EC 2.5.1.54). Catalysed by 3-deoxy-7-phosphoheptulonate synthase: R5H13_21450.
2) 2-Dehydro-3-deoxy-D-arabino-heptonate 7-phosphate => 3-Dehydroquinate. 2-Dehydro-3-deoxy-D-arabino-heptonate 7-phosphate <=> 3-Dehydroquinate + Orthophosphate (R03083, EC 4.2.3.4). Catalysed by 3-dehydroquinate synthase: aroB (R5H13_01810).
3) 3-Dehydroquinate => 3-Dehydroshikimate. 3-Dehydroquinate <=> 3-Dehydroshikimate + H2O (R03084, EC 4.2.1.10). Catalysed by 3-dehydroquinate dehydratase II: aroQ (R5H13_02255).
4) 3-Dehydroshikimate => Shikimate. Shikimate + NADP+ <=> 3-Dehydroshikimate + NADPH + H+ (R02413, EC 1.1.1.25). Catalysed by shikimate dehydrogenase: aroE (R5H13_00145).
5) Shikimate => Shikimate 3-phosphate. ATP + Shikimate <=> ADP + Shikimate 3-phosphate (R02412, EC 2.7.1.71). Catalysed by shikimate kinase: aroK (R5H13_01805).
6) Shikimate 3-phosphate => 5-O-(1-Carboxyvinyl)-3-phosphoshikimate. Phosphoenolpyruvate + Shikimate 3-phosphate <=> Orthophosphate + 5-O-(1-Carboxyvinyl)-3-phosphoshikimate (R03460, EC 2.5.1.19). Catalysed by 3-phosphoshikimate 1-carboxyvinyltransferase: aroA (R5H13_08980).
7) 5-O-(1-Carboxyvinyl)-3-phosphoshikimate => Chorismate. 5-O-(1-Carboxyvinyl)-3-phosphoshikimate <=> Chorismate + Orthophosphate (R01714, EC 4.2.3.5). Catalysed by chorismate synthase: aroC (R5H13_12455).

[Reaction sequence 6]
1) Chorismate => Anthranilate. Chorismate + Ammonia <=> Anthranilate + Pyruvate + H2O (R00985, EC 4.1.3.27). Catalysed by anthranilate synthase component I: R5H13_10645; anthranilate synthase component II: R5H13_01850, R5H13_10650. Alternatively: Chorismate + L-Glutamine <=> Anthranilate + Pyruvate + L-Glutamate (R00986, EC 4.1.3.27). Catalysed by anthranilate synthase component I: R5H13_10645; anthranilate synthase component II: R5H13_01850, R5H13_10650.
2) Anthranilate => N-(5-Phospho-D-ribosyl)anthranilate. N-(5-Phospho-D-ribosyl)anthranilate + Diphosphate <=> Anthranilate + 5-Phospho-alpha-D-ribose 1-diphosphate (R01073, EC 2.4.2.18). Catalysed by anthranilate phosphoribosyltransferase: trpD (R5H13_10655).
3) N-(5-Phospho-D-ribosyl)anthranilate <=> 1-(2-Carboxyphenylamino)-1-deoxy-D-ribulose 5-phosphate (R03509, EC 5.3.1.24). Catalysed by indole-3-glycerol phosphate synthase / phosphoribosylanthranilate isomerase: trpCF (R5H13_10660).
4) 1-(2-Carboxyphenylamino)-1-deoxy-D-ribulose 5-phosphate => Indoleglycerol phosphate. 1-(2-Carboxyphenylamino)-1-deoxy-D-ribulose 5-phosphate <=> Indoleglycerol phosphate + CO2 + H2O (R03508, EC 4.1.1.48). Catalysed by indole-3-glycerol phosphate synthase / phosphoribosylanthranilate isomerase: trpCF.
5) Indoleglycerol phosphate => L-Tryptophan. L-Serine + Indoleglycerol phosphate <=> L-Tryptophan + D-Glyceraldehyde 3-phosphate + H2O (R02722, EC 4.2.1.20). Catalysed by tryptophan synthase alpha chain: trpA (R5H13_10670); tryptophan synthase beta chain: trpB (R5H13_10665).

[Reaction sequence 7]
1) Glycerone phosphate <=> D-Glyceraldehyde 3-phosphate. D-Glyceraldehyde 3-phosphate <=> Glycerone phosphate (R01015, EC 5.3.1.1). Catalysed by triosephosphate isomerase (TIM): tpiA (R5H13_11290).
2) D-Glyceraldehyde 3-phosphate <=> 3-Phospho-D-glyceroyl phosphate. D-Glyceraldehyde 3-phosphate + Orthophosphate + NAD+ <=> 3-Phospho-D-glyceroyl phosphate + NADH + H+ (R01061, EC 1.2.1.12). Catalysed by glyceraldehyde 3-phosphate dehydrogenase (phosphorylating): gap (R5H13_07720), R5H13_07915.
3) 3-Phospho-D-glyceroyl phosphate <=> 3-Phospho-D-glycerate. ATP + 3-Phospho-D-glycerate <=> ADP + 3-Phospho-D-glyceroyl phosphate (R01512, EC 2.7.2.3). Catalysed by phosphoglycerate kinase: R5H13_15780.
4) 3-Phospho-D-glycerate <=> 2-Phospho-D-glycerate. 2-Phospho-D-glycerate <=> 3-Phospho-D-glycerate (R01518, EC 5.4.2.12). Catalysed by 2,3-bisphosphoglycerate-independent phosphoglycerate mutase: gpmM (R5H13_15655).
5) 2-Phospho-D-glycerate <=> Phosphoenolpyruvate. 2-Phospho-D-glycerate <=> Phosphoenolpyruvate + H2O (R00658, EC 4.2.1.11). Catalysed by enolase 1/2/3: eno (R5H13_06070).
6) Phosphoenolpyruvate => Pyruvate. ATP + Pyruvate <=> ADP + Phosphoenolpyruvate (R00200, EC 2.7.1.40). Catalysed by pyruvate kinase: pyk (R5H13_08890).

[Reaction sequence 8]
1) L-Glutamate => N-Acetyl-L-glutamate. Acetyl-CoA + L-Glutamate <=> CoA + N-Acetyl-L-glutamate (R00259, EC 2.3.1.1). Catalysed by argininosuccinate lyase / amino-acid N-acetyltransferase: argH (R5H13_16510).
2) N-Acetyl-L-glutamate => N-Acetyl-L-glutamate 5-phosphate. ATP + N-Acetyl-L-glutamate <=> ADP + N-Acetyl-L-glutamate 5-phosphate (R02649, EC 2.7.2.8). Catalysed by acetylglutamate kinase: argB (R5H13_16525).
3) N-Acetyl-L-glutamate 5-phosphate => N-Acetyl-L-glutamate 5-semialdehyde. N-Acetyl-L-glutamate 5-semialdehyde + Orthophosphate + NADP+ <=> N-Acetyl-L-glutamate 5-phosphate + NADPH + H+ (R03443, EC 1.2.1.38). Catalysed by N-acetyl-gamma-glutamyl-phosphate reductase: argC (R5H13_16530).
4) N-Acetyl-L-glutamate 5-semialdehyde => N-Acetylornithine. N-Acetylornithine + 2-Oxoglutarate <=> N-Acetyl-L-glutamate 5-semialdehyde + L-Glutamate (R02283, EC 2.6.1.11). Catalysed by acetylornithine/N-succinyldiaminopimelate aminotransferase: R5H13_01860, R5H13_20600.
5) N-Acetylornithine => L-Ornithine. N-Acetylornithine + H2O <=> Acetate + L-Ornithine (R00669, EC 3.5.1.16). Catalysed by acetylornithine deacetylase: argE (R5H13_16535).

[Reaction sequence 9]
1) D-Fructose 6-phosphate + D-Glyceraldehyde 3-phosphate <=> D-Erythrose 4-phosphate + D-Xylulose 5-phosphate (R01067, EC 2.2.1.1). Catalysed by transketolase: R5H13_13320, R5H13_13325, tkt (R5H13_15010).
2) D-Erythrose 4-phosphate + D-Fructose 6-phosphate <=> Sedoheptulose 7-phosphate + D-Glyceraldehyde 3-phosphate. Sedoheptulose 7-phosphate + D-Glyceraldehyde 3-phosphate <=> D-Erythrose 4-phosphate + D-Fructose 6-phosphate (R08575, EC 2.2.1.2). Catalysed by transaldolase: tal (R5H13_14255).
3) Sedoheptulose 7-phosphate + D-Glyceraldehyde 3-phosphate <=> D-Ribose 5-phosphate + D-Xylulose 5-phosphate (R01641, EC 2.2.1.1). Catalysed by transketolase: R5H13_13320, R5H13_13325, tkt.
4) D-Xylulose 5-phosphate <=> D-Ribulose 5-phosphate. D-Ribulose 5-phosphate <=> D-Xylulose 5-phosphate (R01529, EC 5.1.3.1). Catalysed by ribulose-phosphate 3-epimerase: rpe (R5H13_01835).
5) D-Ribulose 5-phosphate <=> D-Ribose 5-phosphate. D-Ribose 5-phosphate <=> D-Ribulose 5-phosphate (R01056, EC 5.3.1.6). Catalysed by ribose 5-phosphate isomerase A: rpiA (R5H13_14460).

[Reaction sequence 10]
1) Oxaloacetate + Acetyl-CoA => Citrate. Citrate + CoA <=> Acetyl-CoA + H2O + Oxaloacetate (R00351, EC 2.3.3.1, 2.3.3.5). Catalysed by citrate synthase: R5H13_08660; 2-methylcitrate synthase: prpC (R5H13_22790).
2) Citrate => Isocitrate. Citrate <=> cis-Aconitate + H2O (R01325, EC 4.2.1.3). Catalysed by aconitate hydratase: acnA (R5H13_01500); aconitate hydratase 2 / 2-methylisocitrate dehydratase: acnB (R5H13_00815). Then: Isocitrate <=> cis-Aconitate + H2O (R01900, EC 4.2.1.3). Catalysed by aconitate hydratase: acnA; aconitate hydratase 2 / 2-methylisocitrate dehydratase: acnB. Alternatively: Citrate <=> Isocitrate (R01324, EC 4.2.1.3). Catalysed by aconitate hydratase: acnA; aconitate hydratase 2 / 2-methylisocitrate dehydratase: acnB.
3) Isocitrate => 2-Oxoglutarate. Isocitrate + NADP+ <=> Oxalosuccinate + NADPH + H+ (R01899, EC 1.1.1.42). Catalysed by isocitrate dehydrogenase: R5H13_10330. Then: Oxalosuccinate <=> 2-Oxoglutarate + CO2 (R00268, EC 1.1.1.42). Catalysed by isocitrate dehydrogenase: R5H13_10330. Alternatively: Isocitrate + NADP+ <=> 2-Oxoglutarate + CO2 + NADPH + H+ (R00267, EC 1.1.1.42). Catalysed by isocitrate dehydrogenase: R5H13_10330. Alternatively: Isocitrate + NAD+ <=> 2-Oxoglutarate + CO2 + NADH + H+ (R00709, EC 1.1.1.41). Catalysed by isocitrate dehydrogenase (NAD+): R5H13_21240.

[Reaction sequence 11]
1) 3-Phospho-D-glycerate <=> 3-Phosphonooxypyruvate. 3-Phospho-D-glycerate + NAD+ <=> 3-Phosphonooxypyruvate + NADH + H+ (R01513, EC 1.1.1.95). Catalysed by D-3-phosphoglycerate dehydrogenase / 2-oxoglutarate reductase: serA (R5H13_14465).
2) 3-Phosphonooxypyruvate <=> O-Phospho-L-serine. O-Phospho-L-serine + 2-Oxoglutarate <=> 3-Phosphonooxypyruvate + L-Glutamate (R04173, EC 2.6.1.52). Catalysed by phosphoserine aminotransferase: serC (R5H13_08975).
3) O-Phospho-L-serine => L-Serine. O-Phospho-L-serine + H2O <=> L-Serine + Orthophosphate (R00582, EC 3.1.3.3). Catalysed by phosphoserine phosphatase: serB (R5H13_03750).

[Reaction sequence 12]
1) L-Glutamate => L-Glutamyl 5-phosphate. ATP + L-Glutamate <=> ADP + L-Glutamyl 5-phosphate (R00239, EC 2.7.2.11). Catalysed by glutamate 5-kinase: proB (R5H13_03660), proB (R5H13_16050).
2) L-Glutamyl 5-phosphate => L-Glutamate 5-semialdehyde. L-Glutamate 5-semialdehyde + Orthophosphate + NADP+ <=> L-Glutamyl 5-phosphate + NADPH + H+ (R03313, EC 1.2.1.41). Catalysed by glutamate-5-semialdehyde dehydrogenase: R5H13_16045.
3) L-Glutamate 5-semialdehyde => (S)-1-Pyrroline-5-carboxylate. L-Glutamate 5-semialdehyde <=> (S)-1-Pyrroline-5-carboxylate + H2O (R03314). Non-enzymatic.
4) (S)-1-Pyrroline-5-carboxylate => L-Proline. L-Proline + NADP+ <=> (S)-1-Pyrroline-5-carboxylate + NADPH + H+ (R01251, EC 1.5.1.2). Catalysed by pyrroline-5-carboxylate reductase: proC (R5H13_03515).

[Reaction sequence 13]
1) Carbamoyl phosphate + L-Ornithine => L-Citrulline. Carbamoyl phosphate + L-Ornithine <=> Orthophosphate + L-Citrulline (R01398, EC 2.1.3.3). Catalysed by ornithine carbamoyltransferase: R5H13_16520.
2) L-Citrulline + L-Aspartate => N-(L-Arginino)succinate. ATP + L-Citrulline + L-Aspartate <=> AMP + Diphosphate + N-(L-Arginino)succinate (R01954, EC 6.3.4.5). Catalysed by argininosuccinate synthase: R5H13_16515.
3) N-(L-Arginino)succinate => L-Arginine + Fumarate. N-(L-Arginino)succinate <=> Fumarate + L-Arginine (R01086, EC 4.3.2.1). Catalysed by argininosuccinate lyase / amino-acid N-acetyltransferase: argH.

[Reaction sequence 14]
1) L-Serine => O-Acetyl-L-serine. L-Serine + Acetyl-CoA <=> O-Acetyl-L-serine + CoA (R00586, EC 2.3.1.30). Catalysed by serine O-acetyltransferase: cysE (R5H13_15255).
2) O-Acetyl-L-serine + Hydrogen sulfide => L-Cysteine. O-Acetyl-L-serine + Hydrogen sulfide <=> L-Cysteine + Acetate (R00897, EC 2.5.1.47). Catalysed by cysteine synthase: cysK (R5H13_07485).

[Reaction sequence 15]
1) Chorismate <=> Prephenate (R01715, EC 5.4.99.5). Catalysed by chorismate mutase / prephenate dehydratase: pheA (R5H13_12545); chorismate mutase / prephenate dehydrogenase: tyrA (R5H13_12620).
2) Prephenate => Phenylpyruvate. Prephenate <=> Phenylpyruvate + H2O + CO2 (R01373, EC 4.2.1.51). Catalysed by chorismate mutase / prephenate dehydratase: pheA.
3) Phenylpyruvate => L-Phenylalanine. L-Phenylalanine + 2-Oxoglutarate <=> Phenylpyruvate + L-Glutamate (R00694, EC 2.6.1.1, 2.6.1.9). Catalysed by aspartate aminotransferase: R5H13_23700; aspartate aminotransferase: R5H13_12515; histidinol-phosphate aminotransferase: hisC.

[Reaction sequence 16]
1) Chorismate => Prephenate. Reaction R01715 (pheA, tyrA), as in step 1 of reaction sequence 15.
2) Prephenate => 3-(4-Hydroxyphenyl)pyruvate. Prephenate + NAD+ <=> 3-(4-Hydroxyphenyl)pyruvate + CO2 + NADH + H+ (R01728, EC 1.3.1.12). Catalysed by chorismate mutase / prephenate dehydrogenase: tyrA.
3) 3-(4-Hydroxyphenyl)pyruvate => L-Tyrosine. L-Tyrosine + 2-Oxoglutarate <=> 3-(4-Hydroxyphenyl)pyruvate + L-Glutamate (R00734, EC 2.6.1.1, 2.6.1.9). Catalysed by aspartate aminotransferase: R5H13_23700; aspartate aminotransferase: R5H13_12515; histidinol-phosphate aminotransferase: hisC.

[Reaction sequence 17 (genes listed for only part of it)]
1) Pyruvate => (R)-2-Methylmalate. Reaction R07399. No gene is listed for this step.
2) (R)-2-Methylmalate => 2-Methylmaleate. (R)-2-Methylmalate <=> 2-Methylmaleate + H2O (R03896, EC 4.2.1.35). Catalysed by 3-isopropylmalate/(R)-2-methylmalate dehydratase large subunit: leuC (R5H13_00710); 3-isopropylmalate/(R)-2-methylmalate dehydratase small subunit: leuD (R5H13_00715).
3) 2-Methylmaleate => D-erythro-3-Methylmalate. 2-Methylmaleate + H2O <=> D-erythro-3-Methylmalate (R03898, EC 4.2.1.35). Catalysed by 3-isopropylmalate/(R)-2-methylmalate dehydratase large subunit: leuC; 3-isopropylmalate/(R)-2-methylmalate dehydratase small subunit: leuD.
4) D-erythro-3-Methylmalate => 2-Oxobutanoate. 2-Oxobutanoate + CO2 + NADH + H+ <=> D-erythro-3-Methylmalate + NAD+ (R00994, EC 1.1.1.85). Catalysed by 3-isopropylmalate dehydrogenase: leuB (R5H13_00705).

[Reaction sequence 18 (genes listed for only part of it)]
1) D-Ribulose 5-phosphate + Formaldehyde <=> D-arabino-Hex-3-ulose 6-phosphate. Reaction R05338. No gene is listed for this step.
2) D-arabino-Hex-3-ulose 6-phosphate <=> D-Fructose 6-phosphate. Reaction R05339. No gene is listed for this step.
3) D-Fructose 6-phosphate <=> D-Fructose 1,6-bisphosphate. ATP + D-Fructose 6-phosphate <=> ADP + D-Fructose 1,6-bisphosphate (R00756, EC 2.7.1.11). Catalysed by 6-phosphofructokinase 1: R5H13_14930.
4) D-Fructose 1,6-bisphosphate <=> D-Glyceraldehyde 3-phosphate. D-Fructose 1,6-bisphosphate <=> Glycerone phosphate + D-Glyceraldehyde 3-phosphate (R01068, EC 4.1.2.13). Catalysed by fructose-bisphosphate aldolase, class II: fba (R5H13_15775).

[Further reactions]
N-Acetyl-L-citrulline => L-Citrulline. N-Acetyl-L-citrulline + H2O <=> Acetate + L-Citrulline (R09107, EC 3.5.1.16). Catalysed by acetylornithine deacetylase: argE.
L-Threonine => 2-Oxobutanoate. L-Threonine <=> 2-Oxobutanoate + Ammonia (R00996, EC 4.3.1.19). Catalysed by threonine dehydratase: ilvA (R5H13_01315).
L-Methionine => S-Adenosyl-L-methionine. Orthophosphate + Diphosphate + S-Adenosyl-L-methionine <=> ATP + L-Methionine + H2O (R00177, EC 2.5.1.6). Catalysed by S-adenosylmethionine synthetase: R5H13_00370, metK (R5H13_15015).
S-Adenosyl-L-homocysteine => S-Ribosyl-L-homocysteine. S-Adenosyl-L-homocysteine + H2O <=> S-Ribosyl-L-homocysteine + Adenine (R00194, EC 3.2.2.9). Catalysed by adenosylhomocysteine nucleosidase: mtnN (R5H13_03870).
O-Phospho-L-homoserine => L-Threonine. O-Phospho-L-homoserine + H2O <=> L-Threonine + Orthophosphate (R01466, EC 4.2.3.1). Catalysed by threonine synthase: thrC (R5H13_14165).
L-Arogenate => L-Phenylalanine. L-Arogenate <=> L-Phenylalanine + H2O + CO2 (R00691, EC 4.2.1.51). Catalysed by chorismate mutase / prephenate dehydratase: pheA.
L-Serine + L-Homocysteine => L-Cystathionine. L-Serine + L-Homocysteine <=> L-Cystathionine + H2O (R01290, EC 4.2.1.22). Catalysed by cystathionine beta-synthase: R5H13_11795.
D-Ribose 5-phosphate => 5-Phospho-alpha-D-ribose 1-diphosphate. ATP + D-Ribose 5-phosphate <=> AMP + 5-Phospho-alpha-D-ribose 1-diphosphate (R01049, EC 2.7.6.1). Catalysed by ribose-phosphate pyrophosphokinase: R5H13_04100, prs (R5H13_18490).
3-Methyl-2-oxobutanoic acid => alpha-Isopropylmalate. alpha-Isopropylmalate + CoA <=> Acetyl-CoA + 3-Methyl-2-oxobutanoic acid + H2O (R01213, EC 2.3.3.13). Catalysed by 2-isopropylmalate synthase: leuA (R5H13_00700).
alpha-Isopropylmalate => (2R,3S)-3-Isopropylmalate. (2R,3S)-3-Isopropylmalate <=> alpha-Isopropylmalate (R10170, EC 4.2.1.33). Catalysed by 3-isopropylmalate/(R)-2-methylmalate dehydratase large subunit: leuC; 3-isopropylmalate/(R)-2-methylmalate dehydratase small subunit: leuD.
(2R,3S)-3-Isopropylmalate => 4-Methyl-2-oxopentanoate. (2R,3S)-3-Isopropylmalate + NAD+ <=> 4-Methyl-2-oxopentanoate + CO2 + NADH + H+ (R10052, EC 1.1.1.85). Catalysed by 3-isopropylmalate dehydrogenase: leuB.
L-Aspartate <=> Oxaloacetate. L-Aspartate + 2-Oxoglutarate <=> Oxaloacetate + L-Glutamate (R00355, EC 2.6.1.1). Catalysed by aspartate aminotransferase: R5H13_23700; aspartate aminotransferase: R5H13_12515.
L-Aspartate => L-Asparagine. ATP + L-Aspartate + Ammonia <=> AMP + Diphosphate + L-Asparagine (R00483, EC 6.3.1.1). Catalysed by aspartate--ammonia ligase: asnA (R5H13_16660).
L-Aspartate => L-Asparagine. ATP + L-Aspartate + L-Glutamine + H2O <=> AMP + Diphosphate + L-Asparagine + L-Glutamate (R00578, EC 6.3.5.4). Catalysed by asparagine synthase (glutamine-hydrolysing): R5H13_02685, asnB (R5H13_10285), asnB (R5H13_18435).
L-Glutamate => L-Glutamine. ATP + L-Glutamate + Ammonia <=> ADP + Orthophosphate + L-Glutamine (R00253, EC 6.3.1.2). Catalysed by glutamine synthetase: glnA (R5H13_00855).
L-Glutamine => L-Glutamate. 2 L-Glutamate + NADP+ <=> L-Glutamine + 2-Oxoglutarate + NADPH + H+ (R00114, EC 1.4.1.13). Catalysed by glutamate synthase (NADPH) large chain: gltB (R5H13_06925); glutamate synthase (NADPH) small chain: R5H13_06930.
L-Threonine <=> Glycine. L-Threonine <=> Glycine + Acetaldehyde (R00751, EC 4.1.2.48). Catalysed by threonine aldolase: ltaE (R5H13_19285).
Glycine <=> L-Serine. 5,10-Methylenetetrahydrofolate + Glycine + H2O <=> Tetrahydrofolate + L-Serine (R00945, EC 2.1.2.1). Catalysed by glycine hydroxymethyltransferase: glyA (R5H13_14160).
L-Serine => Pyruvate. L-Serine <=> Pyruvate + Ammonia (R00220, EC 4.3.1.17, 4.3.1.19). Catalysed by L-serine dehydratase: R5H13_06735; threonine dehydratase: ilvA.
2-Oxoglutarate <=> L-Glutamate. L-Alanine + 2-Oxoglutarate <=> Pyruvate + L-Glutamate (R00258, EC 2.6.1.2). Catalysed by alanine-synthesizing transaminase: R5H13_08320.
(S)-1-Pyrroline-5-carboxylate => L-Proline. L-Proline + NAD+ <=> (S)-1-Pyrroline-5-carboxylate + NADH + H+ (R01248, EC 1.5.1.2). Catalysed by pyrroline-5-carboxylate reductase: proC.
O-Phospho-L-serine => L-Cysteine. O-Phospho-L-serine + Hydrogen sulfide <=> L-Cysteine + Orthophosphate (R07274, EC 2.5.1.47). Catalysed by cysteine synthase: cysK.
L-Phenylalanine => L-Tyrosine. Tetrahydrobiopterin + L-Phenylalanine + Oxygen <=> Dihydrobiopterin + L-Tyrosine + H2O (R01795, EC 1.14.16.1). Catalysed by phenylalanine-4-hydroxylase: phhA (R5H13_12310).
L-Histidinol => L-Histidine. L-Histidinol + 2 NAD+ + H2O <=> L-Histidine + 2 NADH + 2 H+ (R01158, EC 1.1.1.23). Catalysed by histidinol dehydrogenase: hisD.
L-Leucine <=> 4-Methyl-2-oxopentanoate. L-Leucine + 2-Oxoglutarate <=> 4-Methyl-2-oxopentanoate + L-Glutamate (R01090, EC 2.6.1.42). Catalysed by branched-chain amino acid aminotransferase: R5H13_01305, R5H13_07830.

Name of this pathway: Biosynthesis of amino acids - Pseudoalteromonas maricaloris DSM 15914
KEGG pathway pmaz01230
Class: Pathway map

This map presents a modular architecture of the biosynthesis pathways of twenty amino acids, which may be viewed as consisting of the core part and its extensions. The core part is the KEGG module for conversion of three-carbon compounds from glyceraldehyde-3P to pyruvate, together with the pathways around serine and glycine. This KEGG module is the most conserved one in the KEGG MODULE database and is found in almost all the completely sequenced genomes. The extensions are the pathways containing the reaction modules RM001, RM033, RM032, and RM002 for biosynthesis of branched-chain amino acids (left) and basic amino acids (bottom), and the pathways for biosynthesis of histidine and aromatic amino acids (top right). It is interesting to note that the so-called essential amino acids that cannot be synthesized in human and other organisms generally appear in these extensions. Furthermore, the bottom extension of basic amino acids appears to be most divergent containing multiple pathways for lysine biosynthesis and multiple gene sets for arginine biosynthesis.

[Modules complete in this genome]
Valine/isoleucine biosynthesis, pyruvate => valine / 2-oxobutanoate => isoleucine (M00019)
Serine biosynthesis, glycerate-3P => serine (M00020)
Cysteine biosynthesis, serine => cysteine (M00021)
Shikimate pathway, phosphoenolpyruvate + erythrose-4P => chorismate (M00022)
Tryptophan biosynthesis, chorismate => tryptophan (M00023)
Histidine biosynthesis, PRPP => histidine (M00026)
Ornithine biosynthesis, glutamate => ornithine (M00028)
Citrate cycle, first carbon oxidation, oxaloacetate => 2-oxoglutarate (M00010)
Glycolysis, core module involving three-carbon compounds (M00002)
PRPP biosynthesis, ribose-5P => PRPP (M00005)
Pentose phosphate pathway, non-oxidative phase, fructose-6P => ribose-5P (M00007)
Proline biosynthesis, glutamate => proline (M00015)
Lysine biosynthesis, succinyl-DAP pathway, aspartate => lysine (M00016)
Methionine biosynthesis, aspartate => homoserine => methionine (M00017)
Threonine biosynthesis, aspartate => homoserine => threonine (M00018)
Isoleucine biosynthesis, threonine => 2-oxobutanoate => isoleucine (M00570)
Leucine biosynthesis, 2-oxoisovalerate => 2-oxoisocaproate (M00432)
Arginine biosynthesis, ornithine => arginine (M00844)
